Glycolysis/Gluconeogenesis in Escherichia coli str. K-12 substr. MG1655
Subsystem of Model Exported from COBRA Toolbox (ankueken/concordant_complexes), a genome-scale metabolic model of Escherichia coli str. K-12 substr. MG1655. It holds 22 reactions and 33 genes.

1. enolase, EC 4.2.1.11
   D-Glycerate 2-phosphate ⇌ H2O + Phosphoenolpyruvate  (cytoplasm)
   Genes: eno

2. pyruvate kinase, EC 2.7.1.40
   ADP + H+ + Phosphoenolpyruvate → ATP + Pyruvate  (cytoplasm)
   Genes: pykA or pykF

3. pyruvate dehydrogenase, EC 1.2.1, 1.2.1.51, 1.2.4.1
   CoA + NAD+ + Pyruvate → Acetyl-CoA + CO2 + NADH  (cytoplasm)
   Genes: aceE and aceF and lpd

4. phosphoenolpyruvate synthase, EC 2.7.9.2
   ATP + H2O + Pyruvate → AMP + 2 H+ + Phosphoenolpyruvate + Phosphate  (cytoplasm)
   Genes: ppsA

5. Glucose-1-phosphatase, EC 3.1.3.10
   D-Glucose 1-phosphate + H2O → D-Glucose + Phosphate  (periplasm)
   Genes: agp

6. phosphoglycerate mutase, EC 5.4.2.1
   D-Glycerate 2-phosphate ⇌ 3-Phospho-D-glycerate  (cytoplasm)
   Genes: gpmM or ytjC or gpmA

7. phosphoglycerate kinase, EC 2.7.2.3
   3-Phospho-D-glycerate + ATP ⇌ 3-Phospho-D-glyceroyl phosphate + ADP  (cytoplasm)
   Genes: pgk

8. glyceraldehyde-3-phosphate dehydrogenase, EC 1.2.1.12
   Glyceraldehyde 3-phosphate + NAD+ + Phosphate ⇌ 3-Phospho-D-glyceroyl phosphate + H+ + NADH  (cytoplasm)
   Genes: gapA

9. fructose 6-phosphate aldolase, EC 4.1.2
   D-Fructose 6-phosphate ⇌ Dihydroxyacetone + Glyceraldehyde 3-phosphate  (cytoplasm)
   Genes: fsaA or fsaB

10. fructose-bisphosphate aldolase, EC 4.1.2.13
   D-Fructose 1,6-bisphosphate ⇌ Dihydroxyacetone phosphate + Glyceraldehyde 3-phosphate  (cytoplasm)
   Genes: fbaB or ydjI or fbaA

11. triose-phosphate isomerase, EC 5.3.1.1
   Dihydroxyacetone phosphate ⇌ Glyceraldehyde 3-phosphate  (cytoplasm)
   Genes: tpiA

12. fructose-bisphosphatase, EC 3.1.3.11
   D-Fructose 1,6-bisphosphate + H2O → D-Fructose 6-phosphate + Phosphate  (cytoplasm)
   Genes: glpX or fbp or yggF

13. phosphofructokinase, EC 2.7.1.11
   ATP + D-Fructose 6-phosphate → ADP + D-Fructose 1,6-bisphosphate + H+  (cytoplasm)
   Genes: pfkA or pfkB

14. glucose-6-phosphate isomerase, EC 5.3.1.9
   D-Glucose 6-phosphate ⇌ D-Fructose 6-phosphate  (cytoplasm)
   Genes: pgi

15. glucose-6-phosphate phosphatase, EC 3.1.3.9
   D-Glucose 6-phosphate + H2O → D-Glucose + Phosphate  (cytoplasm)
   Genes: ybiV

16. hexokinase (D-glucose:ATP), EC 2.7.1.1
   ATP + D-Glucose → ADP + D-Glucose 6-phosphate + H+  (cytoplasm)
   Genes: glk

17. 1,4-alpha-glucan branching enzyme (glycogen -> bglycogen), EC 2.4.1.18
   Glycogen → branching glycogen  (cytoplasm)
   Genes: glgB

18. glycogen phosphorylase, EC 2.4.1.1
   branching glycogen + Phosphate → D-Glucose 1-phosphate  (cytoplasm)
   Genes: malP or glgP

19. glucose-1-phosphate adenylyltransferase, EC 2.7.7.27
   ATP + D-Glucose 1-phosphate + H+ → ADPglucose + Diphosphate  (cytoplasm)
   Genes: glgC

20. glycogen synthase (ADPGlc), EC 2.4.1.21
   ADPglucose → ADP + Glycogen + H+  (cytoplasm)
   Genes: glgA

21. glycogen phosphorylase, EC 2.4.1.1
   Glycogen + Phosphate → D-Glucose 1-phosphate  (cytoplasm)
   Genes: glgP or malP

22. glycogen debranching enzyme (bglycogen -> glycogen), EC 2.4.1.18
   branching glycogen → Glycogen  (cytoplasm)
   Genes: glgX

Genes: eno, fsaA, fsaB, fbaB, ydjI, fbaA, glpX, fbp, yggF, agp, ybiV, gapA, glgB, glgP, malP, glgA, glgX, glgC, glk, aceE, aceF, lpd, pfkA, pfkB, pgi, pgk, gpmM, ytjC, gpmA, ppsA, pykA, pykF, tpiA